One subsystem of Diaphorobacter-nitroreducens (paromita98/RECONSTRUCTION-OF-GENOME-SCALE-METABOLIC-MODEL), a genome-scale metabolic model of Diaphorobacter nitroreducens: 6 reactions and 1 gene.

1. Nicotinate-nucleotide:dimethylbenzimidazole phospho-D-ribosyltransferase, EC 2.4.2.21
   Nicotinate ribonucleotide + Dimethylbenzimidazole <-> H+ + Niacin + alpha-Ribazole 5'-phosphate  (cytosol)
   Genes: NZ_CP016278_1_244874_245872

2. alpha-ribazole 5-phosphate phosphatase, EC 3.1.3.73
   H2O + alpha-Ribazole 5'-phosphate -> Phosphate + alpha-Ribazole  (cytosol)

3. Adenosylcobalamin 5'-phosphate synthase, EC 2.7.8.26
   alpha-Ribazole + Adenosylcobinamide-GDP <-> H+ + GMP + Calomide  (cytosol)

4. Nicotinate-nucleotide 5-hydroxybenzimidazole phosphoribosyltransferase, EC 2.4.2.21
   Nicotinate ribonucleotide + 5-hydroxybenzimidazole -> H+ + Niacin + N1-(5-Phospho-alpha-D-ribosyl)-5-hydroxybenzimidazole  (cytosol)
   Genes: NZ_CP016278_1_244874_245872

5. adenosylcobinamide-GDP ribazoletransferase, EC 2.7.8.26
   Adenosylcobinamide-GDP + N1-(5-Phospho-alpha-D-ribosyl)-5-hydroxybenzimidazole -> H+ + GMP + Coalpha-[alpha-(5-hydroxybenzimidazolyl)]-Cobeta-adenosylcobamide 5'-phosphate  (cytosol)

6. adenosylcobalamin/?-ribazole phosphatase, EC 3.1.3.73
   H2O + Coalpha-[alpha-(5-hydroxybenzimidazolyl)]-Cobeta-adenosylcobamide 5'-phosphate -> Phosphate + Coalpha-[alpha-(5-hydroxybenzimidazolyl)]-Cobeta-adenosylcobamide  (cytosol)

Subsystem: 5-methoxybenzimidazolyl adenosylcobamide biosynthesis from adenosylcobinamide-GDP